One subsystem of AGORA2 Clostridium perfringens ATCC 13124, a genome-scale metabolic model of Clostridium perfringens ATCC 13124, version 2.01: 3 reactions and 2 genes.

- 6,7-dihydrobiopterin + H+ + NADH -> NAD+ + 5,6,7,8-tetrahydrobiopterin in the cytosol. 6, 7-Dihydropteridine Reductase (EC 1.5.1.34), encoded by g.203.peg.513. MetaNetX MNXR97436.
- GTP + H2O -> 7,8-dihydroneopterin 3-triphosphate(4-) + Formate + H+ in the cytosol. GTP Cyclohydrolase I (EC 3.5.4.16), encoded by 195103.1.1230_1.peg. Rhea 17476; KEGG R00424; MetaNetX MNXR100453.
- 6,7-dihydrobiopterin + H+ + NADPH -> NADP+ + 5,6,7,8-tetrahydrobiopterin in the cytosol. NADPH:6, 7-Dihydropteridine Oxidoreductase Ec:1.5.1.34, encoded by g.203.peg.513. MetaNetX MNXR105334.

Genes: g.203.peg.513, 195103.1.1230_1.peg

Subsystem: Tetrahydrobiopterin metabolism